beta-Alanine metabolism in Lactococcus lactis subsp. cremoris (strain MG1363)
Subsystem of Path2Models BMID000000141511, a genome-scale metabolic model of Lactococcus lactis subsp. cremoris (strain MG1363). It holds 1 reaction and 1 gene.
The model assigns no subsystems; reactions are grouped by the KEGG pathway of their KEGG reaction, so a group may be only a fragment of its pathway. Arrows are two-way because the pipeline did not curate directions.

reaction | equation | compartment | EC | gene rule | PMID
MNXR855_i: L-aspartate 1-carboxy-lyase (beta-alanine-forming) | H(+) + L-aspartate(1-) <=> CO(2) + beta-alanine zwitterion | intracellular | 4.1.1.11, 4.1.1.15 | llmg_1179 | -